279808.8 (emmamglass/PATHGENN): Valine, leucine and isoleucine degradation
Organism: Staphylococcus haemolyticus JCSC1435
14 reactions and 12 genes.
The model file names no subsystems; reactions are grouped by the subsystem or pathway that their identifiers have in BiGG, VMH, KEGG or MetaCyc, so a group may be only a fragment of its pathway.
Identifiers like sha:SH2449 are KEGG genes, often of other species, which seem to stand in for this genome's matching genes.

- L-Valine + 2-Oxoglutarate <-> 3-Methyl-2-oxobutanoate + L-Glutamate in the cytosol. Valine Transaminase (EC 2.6.1.42, 2.6.1.6), encoded by sha:SH2449.
- L-Isoleucine + 2-Oxoglutarate <-> 3MOP + L-Glutamate in the cytosol. Isoleucine Transaminase (EC 2.6.1.42), encoded by sha:SH2449.
- L-Leucine + 2-Oxoglutarate <-> 4MOP + L-Glutamate in the cytosol. BRANCHED-CHAINAMINOTRANSFERLEU-RXN (EC 2.6.1.42, 2.6.1.6, 2.6.1.67), encoded by sha:SH2449.
- TPP + H+ + 4MOP <-> 3-Methyl-1-hydroxybutyl-TPP + CO2 in the cytosol. 3-methyl-2-oxobutanoate dehydrogenase, 4-Methyl-2-oxopentanoate transforming (EC 1.2.4.4), encoded by sha:SH1399 or sta:STHERM_c19760 or sha:SH1398.
- TPP + H+ + 3MOP <-> 2-Methyl-1-hydroxybutyl-TPP + CO2 in the cytosol. 3-methyl-2-oxobutanoate dehydrogenase, 3-Methyl-2-oxopentanoate transforming (EC 1.2.4.4), encoded by sha:SH1399 or sta:STHERM_c19760 or sha:SH1398.
- TPP + H+ + 3-Methyl-2-oxobutanoate <-> CO2 + 2-Methyl-1-hydroxypropyl-TPP in the cytosol. 3-methyl-2-oxobutanoate dehydrogenase (EC 1.2.4.4), encoded by sha:SH1399 or sta:STHERM_c19760 or sha:SH1398.
- 2-Methyl-1-hydroxypropyl-TPP + Lipoamide <-> TPP + S-(2-Methylpropionyl)-dihydrolipoamide in the cytosol. 3-methyl-2-oxobutanoate dehydrogenase, 2-Methyl-1-hydroxypropyl-ThPP transforming (EC 1.2.4.4), encoded by sha:SH1399 or sta:STHERM_c19760 or sha:SH1398.
- CoA + S-(2-Methylpropionyl)-dihydrolipoamide <-> Isobutyryl-CoA + Dihydrolipoamide in the cytosol. Dihydrolipoyllysine-Residue (2-Methylpropanoyl)Transferase, Isobutyryl-Coa Forming (EC 2.3.1.168), encoded by sha:SH1400.
- 3-Oxo-2-methylpropanoate + H2O + NAD <-> Methylmalonate + NADH + 2 H+ in the cytosol. (S)-Methylmalonate semialdehyde:NAD+ oxidoreductase (EC 1.2.1.3), encoded by sha:SH0547 or sha:SH0913 or sha:SH1033.
- Methacrylyl-CoA + H2O <-> (S)-3-Hydroxyisobutyryl-CoA in the cytosol. (S)-3-Hydroxyisobutyryl-CoA hydro-lyase (EC 4.2.1.17), encoded by dex:HWD60_13890.
- 2-methyl-3-hydroxy-butyryl-CoA <-> Tiglyl-CoA + H2O in the cytosol. Unsaturated Acyl-Coa Hydratase (EC 4.2.1.17), encoded by dex:HWD60_13890.
- (2R)-3-hydroxy-2-methylpropanoate + NAD <-> (2S)-2-methyl-3-oxopropanoate + NADH + H+ in the cytosol. 3-Hydroxy-2-methylpropanoate:NAD+ oxidoreductase (EC 1.1.1.31, 1.1.1.35), encoded by agg:C1N71_08175 or rhj:HZY79_16025.
- FAD + Isovaleryl-CoA <-> FADH2 + Dimethylacryloyl-CoA in the cytosol. Isovaleryl-Coa Dehydrogenase (EC 1.3.8.4, 1.3.99.10, 1.3.99.3), encoded by boz:DBV39_08730.
- Dimethylacryloyl-CoA + H2O <-> 3-Hydroxyisovaleryl-CoA in the cytosol. Enoyl-Coa Hydratase, 3-Hydroxyisovaleryl-Coa Forming (EC 4.2.1.17), encoded by dex:HWD60_13890.

Genes: sha:SH2449, sha:SH0547, sha:SH0913, sha:SH1033, sha:SH1399, sta:STHERM_c19760, sha:SH1398, sha:SH1400, dex:HWD60_13890, agg:C1N71_08175, rhj:HZY79_16025, boz:DBV39_08730